13568_2018_635_MOESM2_ESM (zoey-rw/soil_microbe_GEMs): Taurine and hypotaurine metabolism
Organism: an organism or community that the file does not name
3 reactions and 1 gene.
The model file names no subsystems; reactions are grouped by the subsystem or pathway that their identifiers have in BiGG, VMH, KEGG or MetaCyc, so a group may be only a fragment of its pathway.

reaction | equation | compartment | EC | gene rule | PMID
3'-Phosphoadenylylsulfate nucleotidohydrolase | ATP + Acetate => ADP + Acetylphosphate | cytoplasm | 2.7.2.1, 2.7.2.15 | - | -
3-Sulfo-L-alanine carboxy-lyase (taurine-forming) | L-Cysteate => CO2 + Taurine | cytoplasm | 4.1.1.15, 4.1.1.29 | - | -
(5-L-glutamyl)-peptide:taurine 5-glutamyltransferase | Taurine + (5-L-Glutamyl)-peptide <=> Peptide + 5-Glutamyl-taurine | cytoplasm | 2.3.2.2 | Nmar_1004 | -